Water-water cycle in an organism or community that the file does not name (part 87 of 206)
Subsystem of Model Exported from COBRA Toolbox (emilpaulitz/PCM), a genome-scale metabolic model of an organism or community that the file does not name. It holds 4779 reactions and 70 genes.

2012. photosystem II (PSII_h_EXP_275), EC 1.10.3.9
   2 H2O, water [chloroplast] + 4 H+, proton [chloroplast] + 4 Photon [chloroplast] + 2 Plastoquinone-9 [chloroplast] + 0.00847227 prot_G00024 [chloroplast] + 0.00585607 prot_G00137 [chloroplast] + 0.00852701 prot_G00232 [chloroplast] + 0.0043989 prot_G00284 [chloroplast] + 0.00411388 prot_G00503 [chloroplast] + 0.00354605 prot_G00579 [chloroplast] + 0.00334461 prot_G00816 [chloroplast] + 0.00721216 prot_G01079 [chloroplast] + 0.0106338 prot_G01365 [chloroplast] + 0.0106965 prot_G01588 [chloroplast] + 0.0266649 prot_G01619 [chloroplast] + 0.0033811 prot_G01664 [chloroplast] + 0.0170967 prot_G01731 [chloroplast] + 0.0144323 prot_P56761 [chloroplast] + 0.00342562 prot_P56779 [chloroplast] + 0.00150243 prot_P56781 [chloroplast] + 0.0025454 prot_P56782 [chloroplast] + 0.00239724 prot_P56790 [chloroplast] + 0.00163125 prot_P60129 [chloroplast] + 0.00139477 prot_P61839 [chloroplast] + 0.00161446 prot_P62095 [chloroplast] + 0.00152104 prot_P62100 [chloroplast] + 0.00138054 prot_P62109 [chloroplast] + 0.00172321 prot_P62113 [chloroplast] -> O2, oxygen [chloroplast] + 4 H+, proton [thylakoidLumen] + 2 Plastoquinol-9 [chloroplast]
   Genes: ATTanz_1_CG10360 and ATTanz_1_CG10500 and ATTanz_1_CG11260 and ATTanz_1_CG11450 and ATTanz_1_1G15490 and ATTanz_1_1G42390 and ATTanz_1_1G59910 and ATTanz_1_1G70640 and ATTanz_1_2G14190 and ATTanz_1_2G29960 and ATTanz_1_3G30260 and ATTanz_1_4G28350 and ATTanz_1_5G66040 and AtCg00070 and AtCg00080 and AtCg00220 and AtCg00270 and AtCg00300 and AtCg00550 and AtCg00560 and AtCg00570 and AtCg00580 and AtCg00690 and AtCg00700

2013. photosystem II (PSII_h_EXP_2750), EC 1.10.3.9
   2 H2O, water [chloroplast] + 4 H+, proton [chloroplast] + 4 Photon [chloroplast] + 2 Plastoquinone-9 [chloroplast] + 0.00847227 prot_G00024 [chloroplast] + 0.00585607 prot_G00137 [chloroplast] + 0.00852701 prot_G00232 [chloroplast] + 0.0043989 prot_G00284 [chloroplast] + 0.00411388 prot_G00503 [chloroplast] + 0.00354605 prot_G00579 [chloroplast] + 0.0105973 prot_G00800 [chloroplast] + 0.00334461 prot_G00816 [chloroplast] + 0.00721216 prot_G01079 [chloroplast] + 0.0106965 prot_G01588 [chloroplast] + 0.0033811 prot_G01636 [chloroplast] + 0.0266649 prot_G01698 [chloroplast] + 0.0170967 prot_G01731 [chloroplast] + 0.0144323 prot_P56761 [chloroplast] + 0.00342562 prot_P56779 [chloroplast] + 0.00150243 prot_P56781 [chloroplast] + 0.0025454 prot_P56782 [chloroplast] + 0.00239724 prot_P56790 [chloroplast] + 0.00163125 prot_P60129 [chloroplast] + 0.00139477 prot_P61839 [chloroplast] + 0.00161446 prot_P62095 [chloroplast] + 0.00152104 prot_P62100 [chloroplast] + 0.00138054 prot_P62109 [chloroplast] + 0.00172321 prot_P62113 [chloroplast] -> O2, oxygen [chloroplast] + 4 H+, proton [thylakoidLumen] + 2 Plastoquinol-9 [chloroplast]
   Genes: ATTanz_1_CG10360 and ATTanz_1_CG10540 and ATTanz_1_CG11040 and ATTanz_1_CG11450 and ATTanz_1_1G15490 and ATTanz_1_1G42390 and ATTanz_1_1G59910 and ATTanz_1_1G70640 and ATTanz_1_2G14190 and ATTanz_1_2G29960 and ATTanz_1_3G30260 and ATTanz_1_3G46540 and ATTanz_1_4G28350 and AtCg00070 and AtCg00080 and AtCg00220 and AtCg00270 and AtCg00300 and AtCg00550 and AtCg00560 and AtCg00570 and AtCg00580 and AtCg00690 and AtCg00700

2014. photosystem II (PSII_h_EXP_2751), EC 1.10.3.9
   2 H2O, water [chloroplast] + 4 H+, proton [chloroplast] + 4 Photon [chloroplast] + 2 Plastoquinone-9 [chloroplast] + 0.00847227 prot_G00024 [chloroplast] + 0.00585607 prot_G00137 [chloroplast] + 0.00852701 prot_G00232 [chloroplast] + 0.0043989 prot_G00284 [chloroplast] + 0.00411388 prot_G00503 [chloroplast] + 0.00354605 prot_G00579 [chloroplast] + 0.0105973 prot_G00800 [chloroplast] + 0.00334461 prot_G00816 [chloroplast] + 0.00721216 prot_G01079 [chloroplast] + 0.0106965 prot_G01588 [chloroplast] + 0.0170967 prot_G01601 [chloroplast] + 0.0266649 prot_G01698 [chloroplast] + 0.0033811 prot_G01722 [chloroplast] + 0.0144323 prot_P56761 [chloroplast] + 0.00342562 prot_P56779 [chloroplast] + 0.00150243 prot_P56781 [chloroplast] + 0.0025454 prot_P56782 [chloroplast] + 0.00239724 prot_P56790 [chloroplast] + 0.00163125 prot_P60129 [chloroplast] + 0.00139477 prot_P61839 [chloroplast] + 0.00161446 prot_P62095 [chloroplast] + 0.00152104 prot_P62100 [chloroplast] + 0.00138054 prot_P62109 [chloroplast] + 0.00172321 prot_P62113 [chloroplast] -> O2, oxygen [chloroplast] + 4 H+, proton [thylakoidLumen] + 2 Plastoquinol-9 [chloroplast]
   Genes: ATTanz_1_CG10360 and ATTanz_1_CG10540 and ATTanz_1_CG11030 and ATTanz_1_CG11460 and ATTanz_1_1G15490 and ATTanz_1_1G42390 and ATTanz_1_1G59910 and ATTanz_1_1G70640 and ATTanz_1_2G14190 and ATTanz_1_2G29960 and ATTanz_1_3G30260 and ATTanz_1_3G46540 and ATTanz_1_4G28350 and AtCg00070 and AtCg00080 and AtCg00220 and AtCg00270 and AtCg00300 and AtCg00550 and AtCg00560 and AtCg00570 and AtCg00580 and AtCg00690 and AtCg00700

2015. photosystem II (PSII_h_EXP_2752), EC 1.10.3.9
   2 H2O, water [chloroplast] + 4 H+, proton [chloroplast] + 4 Photon [chloroplast] + 2 Plastoquinone-9 [chloroplast] + 0.00847227 prot_G00024 [chloroplast] + 0.00585607 prot_G00137 [chloroplast] + 0.00852701 prot_G00232 [chloroplast] + 0.0043989 prot_G00284 [chloroplast] + 0.00411388 prot_G00503 [chloroplast] + 0.00354605 prot_G00579 [chloroplast] + 0.0105973 prot_G00800 [chloroplast] + 0.00334461 prot_G00816 [chloroplast] + 0.00721216 prot_G01079 [chloroplast] + 0.0106965 prot_G01588 [chloroplast] + 0.0170967 prot_G01601 [chloroplast] + 0.0033811 prot_G01684 [chloroplast] + 0.014829 prot_G01779 [chloroplast] + 0.0144323 prot_P56761 [chloroplast] + 0.00342562 prot_P56779 [chloroplast] + 0.00150243 prot_P56781 [chloroplast] + 0.0025454 prot_P56782 [chloroplast] + 0.00239724 prot_P56790 [chloroplast] + 0.00163125 prot_P60129 [chloroplast] + 0.00139477 prot_P61839 [chloroplast] + 0.00161446 prot_P62095 [chloroplast] + 0.00152104 prot_P62100 [chloroplast] + 0.00138054 prot_P62109 [chloroplast] + 0.00172321 prot_P62113 [chloroplast] -> O2, oxygen [chloroplast] + 4 H+, proton [thylakoidLumen] + 2 Plastoquinol-9 [chloroplast]
   Genes: ATTanz_1_CG10360 and ATTanz_1_CG10430 and ATTanz_1_CG11030 and ATTanz_1_CG11570 and ATTanz_1_1G15490 and ATTanz_1_1G42390 and ATTanz_1_1G59910 and ATTanz_1_1G70640 and ATTanz_1_2G14190 and ATTanz_1_2G29960 and ATTanz_1_3G30260 and ATTanz_1_3G46540 and ATTanz_1_4G28350 and AtCg00070 and AtCg00080 and AtCg00220 and AtCg00270 and AtCg00300 and AtCg00550 and AtCg00560 and AtCg00570 and AtCg00580 and AtCg00690 and AtCg00700

2016. photosystem II (PSII_h_EXP_2753), EC 1.10.3.9
   2 H2O, water [chloroplast] + 4 H+, proton [chloroplast] + 4 Photon [chloroplast] + 2 Plastoquinone-9 [chloroplast] + 0.00847227 prot_G00024 [chloroplast] + 0.00585607 prot_G00137 [chloroplast] + 0.00852701 prot_G00232 [chloroplast] + 0.0043989 prot_G00284 [chloroplast] + 0.00411388 prot_G00503 [chloroplast] + 0.00354605 prot_G00579 [chloroplast] + 0.0105973 prot_G00800 [chloroplast] + 0.00334461 prot_G00816 [chloroplast] + 0.00721216 prot_G01079 [chloroplast] + 0.0118793 prot_G01589 [chloroplast] + 0.0170967 prot_G01639 [chloroplast] + 0.0033811 prot_G01684 [chloroplast] + 0.0266649 prot_G01696 [chloroplast] + 0.0144323 prot_P56761 [chloroplast] + 0.00342562 prot_P56779 [chloroplast] + 0.00150243 prot_P56781 [chloroplast] + 0.0025454 prot_P56782 [chloroplast] + 0.00239724 prot_P56790 [chloroplast] + 0.00163125 prot_P60129 [chloroplast] + 0.00139477 prot_P61839 [chloroplast] + 0.00161446 prot_P62095 [chloroplast] + 0.00152104 prot_P62100 [chloroplast] + 0.00138054 prot_P62109 [chloroplast] + 0.00172321 prot_P62113 [chloroplast] -> O2, oxygen [chloroplast] + 4 H+, proton [thylakoidLumen] + 2 Plastoquinol-9 [chloroplast]
   Genes: ATTanz_1_CG10300 and ATTanz_1_CG10590 and ATTanz_1_CG10930 and ATTanz_1_CG11570 and ATTanz_1_1G15490 and ATTanz_1_1G42390 and ATTanz_1_1G59910 and ATTanz_1_1G70640 and ATTanz_1_2G14190 and ATTanz_1_2G29960 and ATTanz_1_3G30260 and ATTanz_1_3G46540 and ATTanz_1_4G28350 and AtCg00070 and AtCg00080 and AtCg00220 and AtCg00270 and AtCg00300 and AtCg00550 and AtCg00560 and AtCg00570 and AtCg00580 and AtCg00690 and AtCg00700

2017. photosystem II (PSII_h_EXP_2754), EC 1.10.3.9
   2 H2O, water [chloroplast] + 4 H+, proton [chloroplast] + 4 Photon [chloroplast] + 2 Plastoquinone-9 [chloroplast] + 0.00847227 prot_G00024 [chloroplast] + 0.00585607 prot_G00137 [chloroplast] + 0.00852701 prot_G00232 [chloroplast] + 0.0043989 prot_G00284 [chloroplast] + 0.00411388 prot_G00503 [chloroplast] + 0.00354605 prot_G00579 [chloroplast] + 0.0105973 prot_G00800 [chloroplast] + 0.00334461 prot_G00816 [chloroplast] + 0.00721216 prot_G01079 [chloroplast] + 0.0033811 prot_G01664 [chloroplast] + 0.0266649 prot_G01696 [chloroplast] + 0.0118793 prot_G01706 [chloroplast] + 0.0167511 prot_G01767 [chloroplast] + 0.0144323 prot_P56761 [chloroplast] + 0.00342562 prot_P56779 [chloroplast] + 0.00150243 prot_P56781 [chloroplast] + 0.0025454 prot_P56782 [chloroplast] + 0.00239724 prot_P56790 [chloroplast] + 0.00163125 prot_P60129 [chloroplast] + 0.00139477 prot_P61839 [chloroplast] + 0.00161446 prot_P62095 [chloroplast] + 0.00152104 prot_P62100 [chloroplast] + 0.00138054 prot_P62109 [chloroplast] + 0.00172321 prot_P62113 [chloroplast] -> O2, oxygen [chloroplast] + 4 H+, proton [thylakoidLumen] + 2 Plastoquinol-9 [chloroplast]
   Genes: ATTanz_1_CG10190 and ATTanz_1_CG10590 and ATTanz_1_CG11260 and ATTanz_1_CG11350 and ATTanz_1_1G15490 and ATTanz_1_1G42390 and ATTanz_1_1G59910 and ATTanz_1_1G70640 and ATTanz_1_2G14190 and ATTanz_1_2G29960 and ATTanz_1_3G30260 and ATTanz_1_3G46540 and ATTanz_1_4G28350 and AtCg00070 and AtCg00080 and AtCg00220 and AtCg00270 and AtCg00300 and AtCg00550 and AtCg00560 and AtCg00570 and AtCg00580 and AtCg00690 and AtCg00700

2018. photosystem II (PSII_h_EXP_2755), EC 1.10.3.9
   2 H2O, water [chloroplast] + 4 H+, proton [chloroplast] + 4 Photon [chloroplast] + 2 Plastoquinone-9 [chloroplast] + 0.00847227 prot_G00024 [chloroplast] + 0.00585607 prot_G00137 [chloroplast] + 0.00852701 prot_G00232 [chloroplast] + 0.0043989 prot_G00284 [chloroplast] + 0.00411388 prot_G00503 [chloroplast] + 0.00354605 prot_G00579 [chloroplast] + 0.0105973 prot_G00800 [chloroplast] + 0.00334461 prot_G00816 [chloroplast] + 0.00721216 prot_G01079 [chloroplast] + 0.0170967 prot_G01673 [chloroplast] + 0.0266649 prot_G01696 [chloroplast] + 0.0118793 prot_G01706 [chloroplast] + 0.0033811 prot_G01765 [chloroplast] + 0.0144323 prot_P56761 [chloroplast] + 0.00342562 prot_P56779 [chloroplast] + 0.00150243 prot_P56781 [chloroplast] + 0.0025454 prot_P56782 [chloroplast] + 0.00239724 prot_P56790 [chloroplast] + 0.00163125 prot_P60129 [chloroplast] + 0.00139477 prot_P61839 [chloroplast] + 0.00161446 prot_P62095 [chloroplast] + 0.00152104 prot_P62100 [chloroplast] + 0.00138054 prot_P62109 [chloroplast] + 0.00172321 prot_P62113 [chloroplast] -> O2, oxygen [chloroplast] + 4 H+, proton [thylakoidLumen] + 2 Plastoquinol-9 [chloroplast]
   Genes: ATTanz_1_CG10190 and ATTanz_1_CG10590 and ATTanz_1_CG11250 and ATTanz_1_CG11360 and ATTanz_1_1G15490 and ATTanz_1_1G42390 and ATTanz_1_1G59910 and ATTanz_1_1G70640 and ATTanz_1_2G14190 and ATTanz_1_2G29960 and ATTanz_1_3G30260 and ATTanz_1_3G46540 and ATTanz_1_4G28350 and AtCg00070 and AtCg00080 and AtCg00220 and AtCg00270 and AtCg00300 and AtCg00550 and AtCg00560 and AtCg00570 and AtCg00580 and AtCg00690 and AtCg00700

2019. photosystem II (PSII_h_EXP_2756), EC 1.10.3.9
   2 H2O, water [chloroplast] + 4 H+, proton [chloroplast] + 4 Photon [chloroplast] + 2 Plastoquinone-9 [chloroplast] + 0.00847227 prot_G00024 [chloroplast] + 0.00585607 prot_G00137 [chloroplast] + 0.00852701 prot_G00232 [chloroplast] + 0.0043989 prot_G00284 [chloroplast] + 0.00411388 prot_G00503 [chloroplast] + 0.00354605 prot_G00579 [chloroplast] + 0.0105973 prot_G00800 [chloroplast] + 0.00334461 prot_G00816 [chloroplast] + 0.00721216 prot_G01079 [chloroplast] + 0.0266649 prot_G01696 [chloroplast] + 0.0118793 prot_G01706 [chloroplast] + 0.0170967 prot_G01731 [chloroplast] + 0.0033811 prot_G01740 [chloroplast] + 0.0144323 prot_P56761 [chloroplast] + 0.00342562 prot_P56779 [chloroplast] + 0.00150243 prot_P56781 [chloroplast] + 0.0025454 prot_P56782 [chloroplast] + 0.00239724 prot_P56790 [chloroplast] + 0.00163125 prot_P60129 [chloroplast] + 0.00139477 prot_P61839 [chloroplast] + 0.00161446 prot_P62095 [chloroplast] + 0.00152104 prot_P62100 [chloroplast] + 0.00138054 prot_P62109 [chloroplast] + 0.00172321 prot_P62113 [chloroplast] -> O2, oxygen [chloroplast] + 4 H+, proton [thylakoidLumen] + 2 Plastoquinol-9 [chloroplast]
   Genes: ATTanz_1_CG10190 and ATTanz_1_CG10590 and ATTanz_1_CG11160 and ATTanz_1_CG11450 and ATTanz_1_1G15490 and ATTanz_1_1G42390 and ATTanz_1_1G59910 and ATTanz_1_1G70640 and ATTanz_1_2G14190 and ATTanz_1_2G29960 and ATTanz_1_3G30260 and ATTanz_1_3G46540 and ATTanz_1_4G28350 and AtCg00070 and AtCg00080 and AtCg00220 and AtCg00270 and AtCg00300 and AtCg00550 and AtCg00560 and AtCg00570 and AtCg00580 and AtCg00690 and AtCg00700

2020. photosystem II (PSII_h_EXP_2757), EC 1.10.3.9
   2 H2O, water [chloroplast] + 4 H+, proton [chloroplast] + 4 Photon [chloroplast] + 2 Plastoquinone-9 [chloroplast] + 0.00847227 prot_G00024 [chloroplast] + 0.00585607 prot_G00137 [chloroplast] + 0.00852701 prot_G00232 [chloroplast] + 0.0043989 prot_G00284 [chloroplast] + 0.00411388 prot_G00503 [chloroplast] + 0.00354605 prot_G00579 [chloroplast] + 0.0105973 prot_G00800 [chloroplast] + 0.00334461 prot_G00816 [chloroplast] + 0.00721216 prot_G01079 [chloroplast] + 0.0266649 prot_G01696 [chloroplast] + 0.0118793 prot_G01706 [chloroplast] + 0.0170967 prot_G01717 [chloroplast] + 0.0033811 prot_G01722 [chloroplast] + 0.0144323 prot_P56761 [chloroplast] + 0.00342562 prot_P56779 [chloroplast] + 0.00150243 prot_P56781 [chloroplast] + 0.0025454 prot_P56782 [chloroplast] + 0.00239724 prot_P56790 [chloroplast] + 0.00163125 prot_P60129 [chloroplast] + 0.00139477 prot_P61839 [chloroplast] + 0.00161446 prot_P62095 [chloroplast] + 0.00152104 prot_P62100 [chloroplast] + 0.00138054 prot_P62109 [chloroplast] + 0.00172321 prot_P62113 [chloroplast] -> O2, oxygen [chloroplast] + 4 H+, proton [thylakoidLumen] + 2 Plastoquinol-9 [chloroplast]
   Genes: ATTanz_1_CG10190 and ATTanz_1_CG10590 and ATTanz_1_CG11150 and ATTanz_1_CG11460 and ATTanz_1_1G15490 and ATTanz_1_1G42390 and ATTanz_1_1G59910 and ATTanz_1_1G70640 and ATTanz_1_2G14190 and ATTanz_1_2G29960 and ATTanz_1_3G30260 and ATTanz_1_3G46540 and ATTanz_1_4G28350 and AtCg00070 and AtCg00080 and AtCg00220 and AtCg00270 and AtCg00300 and AtCg00550 and AtCg00560 and AtCg00570 and AtCg00580 and AtCg00690 and AtCg00700

2021. photosystem II (PSII_h_EXP_2758), EC 1.10.3.9
   2 H2O, water [chloroplast] + 4 H+, proton [chloroplast] + 4 Photon [chloroplast] + 2 Plastoquinone-9 [chloroplast] + 0.00847227 prot_G00024 [chloroplast] + 0.00585607 prot_G00137 [chloroplast] + 0.00852701 prot_G00232 [chloroplast] + 0.0043989 prot_G00284 [chloroplast] + 0.00411388 prot_G00503 [chloroplast] + 0.00354605 prot_G00579 [chloroplast] + 0.0105973 prot_G00800 [chloroplast] + 0.00334461 prot_G00816 [chloroplast] + 0.00721216 prot_G01079 [chloroplast] + 0.0266649 prot_G01698 [chloroplast] + 0.0118793 prot_G01726 [chloroplast] + 0.0170967 prot_G01731 [chloroplast] + 0.0033811 prot_G01765 [chloroplast] + 0.0144323 prot_P56761 [chloroplast] + 0.00342562 prot_P56779 [chloroplast] + 0.00150243 prot_P56781 [chloroplast] + 0.0025454 prot_P56782 [chloroplast] + 0.00239724 prot_P56790 [chloroplast] + 0.00163125 prot_P60129 [chloroplast] + 0.00139477 prot_P61839 [chloroplast] + 0.00161446 prot_P62095 [chloroplast] + 0.00152104 prot_P62100 [chloroplast] + 0.00138054 prot_P62109 [chloroplast] + 0.00172321 prot_P62113 [chloroplast] -> O2, oxygen [chloroplast] + 4 H+, proton [thylakoidLumen] + 2 Plastoquinol-9 [chloroplast]
   Genes: ATTanz_1_CG10040 and ATTanz_1_CG10540 and ATTanz_1_CG11360 and ATTanz_1_CG11450 and ATTanz_1_1G15490 and ATTanz_1_1G42390 and ATTanz_1_1G59910 and ATTanz_1_1G70640 and ATTanz_1_2G14190 and ATTanz_1_2G29960 and ATTanz_1_3G30260 and ATTanz_1_3G46540 and ATTanz_1_4G28350 and AtCg00070 and AtCg00080 and AtCg00220 and AtCg00270 and AtCg00300 and AtCg00550 and AtCg00560 and AtCg00570 and AtCg00580 and AtCg00690 and AtCg00700

2022. photosystem II (PSII_h_EXP_2759), EC 1.10.3.9
   2 H2O, water [chloroplast] + 4 H+, proton [chloroplast] + 4 Photon [chloroplast] + 2 Plastoquinone-9 [chloroplast] + 0.00847227 prot_G00024 [chloroplast] + 0.00585607 prot_G00137 [chloroplast] + 0.00852701 prot_G00232 [chloroplast] + 0.0043989 prot_G00284 [chloroplast] + 0.00411388 prot_G00503 [chloroplast] + 0.00354605 prot_G00579 [chloroplast] + 0.0105973 prot_G00800 [chloroplast] + 0.00334461 prot_G00816 [chloroplast] + 0.00721216 prot_G01079 [chloroplast] + 0.0266649 prot_G01698 [chloroplast] + 0.0033811 prot_G01722 [chloroplast] + 0.0118793 prot_G01726 [chloroplast] + 0.0167511 prot_G01767 [chloroplast] + 0.0144323 prot_P56761 [chloroplast] + 0.00342562 prot_P56779 [chloroplast] + 0.00150243 prot_P56781 [chloroplast] + 0.0025454 prot_P56782 [chloroplast] + 0.00239724 prot_P56790 [chloroplast] + 0.00163125 prot_P60129 [chloroplast] + 0.00139477 prot_P61839 [chloroplast] + 0.00161446 prot_P62095 [chloroplast] + 0.00152104 prot_P62100 [chloroplast] + 0.00138054 prot_P62109 [chloroplast] + 0.00172321 prot_P62113 [chloroplast] -> O2, oxygen [chloroplast] + 4 H+, proton [thylakoidLumen] + 2 Plastoquinol-9 [chloroplast]
   Genes: ATTanz_1_CG10040 and ATTanz_1_CG10540 and ATTanz_1_CG11350 and ATTanz_1_CG11460 and ATTanz_1_1G15490 and ATTanz_1_1G42390 and ATTanz_1_1G59910 and ATTanz_1_1G70640 and ATTanz_1_2G14190 and ATTanz_1_2G29960 and ATTanz_1_3G30260 and ATTanz_1_3G46540 and ATTanz_1_4G28350 and AtCg00070 and AtCg00080 and AtCg00220 and AtCg00270 and AtCg00300 and AtCg00550 and AtCg00560 and AtCg00570 and AtCg00580 and AtCg00690 and AtCg00700

2023. photosystem II (PSII_h_EXP_276), EC 1.10.3.9
   2 H2O, water [chloroplast] + 4 H+, proton [chloroplast] + 4 Photon [chloroplast] + 2 Plastoquinone-9 [chloroplast] + 0.00847227 prot_G00024 [chloroplast] + 0.00585607 prot_G00137 [chloroplast] + 0.00852701 prot_G00232 [chloroplast] + 0.0043989 prot_G00284 [chloroplast] + 0.00411388 prot_G00503 [chloroplast] + 0.00354605 prot_G00579 [chloroplast] + 0.00334461 prot_G00816 [chloroplast] + 0.00721216 prot_G01079 [chloroplast] + 0.0106338 prot_G01365 [chloroplast] + 0.0106965 prot_G01588 [chloroplast] + 0.0266649 prot_G01619 [chloroplast] + 0.0170967 prot_G01673 [chloroplast] + 0.0033811 prot_G01722 [chloroplast] + 0.0144323 prot_P56761 [chloroplast] + 0.00342562 prot_P56779 [chloroplast] + 0.00150243 prot_P56781 [chloroplast] + 0.0025454 prot_P56782 [chloroplast] + 0.00239724 prot_P56790 [chloroplast] + 0.00163125 prot_P60129 [chloroplast] + 0.00139477 prot_P61839 [chloroplast] + 0.00161446 prot_P62095 [chloroplast] + 0.00152104 prot_P62100 [chloroplast] + 0.00138054 prot_P62109 [chloroplast] + 0.00172321 prot_P62113 [chloroplast] -> O2, oxygen [chloroplast] + 4 H+, proton [thylakoidLumen] + 2 Plastoquinol-9 [chloroplast]
   Genes: ATTanz_1_CG10360 and ATTanz_1_CG10500 and ATTanz_1_CG11250 and ATTanz_1_CG11460 and ATTanz_1_1G15490 and ATTanz_1_1G42390 and ATTanz_1_1G59910 and ATTanz_1_1G70640 and ATTanz_1_2G14190 and ATTanz_1_2G29960 and ATTanz_1_3G30260 and ATTanz_1_4G28350 and ATTanz_1_5G66040 and AtCg00070 and AtCg00080 and AtCg00220 and AtCg00270 and AtCg00300 and AtCg00550 and AtCg00560 and AtCg00570 and AtCg00580 and AtCg00690 and AtCg00700

2024. photosystem II (PSII_h_EXP_2760), EC 1.10.3.9
   2 H2O, water [chloroplast] + 4 H+, proton [chloroplast] + 4 Photon [chloroplast] + 2 Plastoquinone-9 [chloroplast] + 0.00847227 prot_G00024 [chloroplast] + 0.00585607 prot_G00137 [chloroplast] + 0.00852701 prot_G00232 [chloroplast] + 0.0043989 prot_G00284 [chloroplast] + 0.00411388 prot_G00503 [chloroplast] + 0.00354605 prot_G00579 [chloroplast] + 0.0105973 prot_G00800 [chloroplast] + 0.00334461 prot_G00816 [chloroplast] + 0.00721216 prot_G01079 [chloroplast] + 0.0033811 prot_G01684 [chloroplast] + 0.0118793 prot_G01726 [chloroplast] + 0.0167511 prot_G01767 [chloroplast] + 0.014829 prot_G01779 [chloroplast] + 0.0144323 prot_P56761 [chloroplast] + 0.00342562 prot_P56779 [chloroplast] + 0.00150243 prot_P56781 [chloroplast] + 0.0025454 prot_P56782 [chloroplast] + 0.00239724 prot_P56790 [chloroplast] + 0.00163125 prot_P60129 [chloroplast] + 0.00139477 prot_P61839 [chloroplast] + 0.00161446 prot_P62095 [chloroplast] + 0.00152104 prot_P62100 [chloroplast] + 0.00138054 prot_P62109 [chloroplast] + 0.00172321 prot_P62113 [chloroplast] -> O2, oxygen [chloroplast] + 4 H+, proton [thylakoidLumen] + 2 Plastoquinol-9 [chloroplast]
   Genes: ATTanz_1_CG10040 and ATTanz_1_CG10430 and ATTanz_1_CG11350 and ATTanz_1_CG11570 and ATTanz_1_1G15490 and ATTanz_1_1G42390 and ATTanz_1_1G59910 and ATTanz_1_1G70640 and ATTanz_1_2G14190 and ATTanz_1_2G29960 and ATTanz_1_3G30260 and ATTanz_1_3G46540 and ATTanz_1_4G28350 and AtCg00070 and AtCg00080 and AtCg00220 and AtCg00270 and AtCg00300 and AtCg00550 and AtCg00560 and AtCg00570 and AtCg00580 and AtCg00690 and AtCg00700

2025. photosystem II (PSII_h_EXP_2761), EC 1.10.3.9
   2 H2O, water [chloroplast] + 4 H+, proton [chloroplast] + 4 Photon [chloroplast] + 2 Plastoquinone-9 [chloroplast] + 0.00847227 prot_G00024 [chloroplast] + 0.00585607 prot_G00137 [chloroplast] + 0.00852701 prot_G00232 [chloroplast] + 0.0043989 prot_G00284 [chloroplast] + 0.00411388 prot_G00503 [chloroplast] + 0.00354605 prot_G00579 [chloroplast] + 0.0105973 prot_G00800 [chloroplast] + 0.00334461 prot_G00816 [chloroplast] + 0.00721216 prot_G01079 [chloroplast] + 0.0118793 prot_G01589 [chloroplast] + 0.0033811 prot_G01636 [chloroplast] + 0.0266649 prot_G01696 [chloroplast] + 0.0170967 prot_G01731 [chloroplast] + 0.0144323 prot_P56761 [chloroplast] + 0.00342562 prot_P56779 [chloroplast] + 0.00150243 prot_P56781 [chloroplast] + 0.0025454 prot_P56782 [chloroplast] + 0.00239724 prot_P56790 [chloroplast] + 0.00163125 prot_P60129 [chloroplast] + 0.00139477 prot_P61839 [chloroplast] + 0.00161446 prot_P62095 [chloroplast] + 0.00152104 prot_P62100 [chloroplast] + 0.00138054 prot_P62109 [chloroplast] + 0.00172321 prot_P62113 [chloroplast] -> O2, oxygen [chloroplast] + 4 H+, proton [thylakoidLumen] + 2 Plastoquinol-9 [chloroplast]
   Genes: ATTanz_1_CG10300 and ATTanz_1_CG10590 and ATTanz_1_CG11040 and ATTanz_1_CG11450 and ATTanz_1_1G15490 and ATTanz_1_1G42390 and ATTanz_1_1G59910 and ATTanz_1_1G70640 and ATTanz_1_2G14190 and ATTanz_1_2G29960 and ATTanz_1_3G30260 and ATTanz_1_3G46540 and ATTanz_1_4G28350 and AtCg00070 and AtCg00080 and AtCg00220 and AtCg00270 and AtCg00300 and AtCg00550 and AtCg00560 and AtCg00570 and AtCg00580 and AtCg00690 and AtCg00700

2026. photosystem II (PSII_h_EXP_2762), EC 1.10.3.9
   2 H2O, water [chloroplast] + 4 H+, proton [chloroplast] + 4 Photon [chloroplast] + 2 Plastoquinone-9 [chloroplast] + 0.00847227 prot_G00024 [chloroplast] + 0.00585607 prot_G00137 [chloroplast] + 0.00852701 prot_G00232 [chloroplast] + 0.0043989 prot_G00284 [chloroplast] + 0.00411388 prot_G00503 [chloroplast] + 0.00354605 prot_G00579 [chloroplast] + 0.0105973 prot_G00800 [chloroplast] + 0.00334461 prot_G00816 [chloroplast] + 0.00721216 prot_G01079 [chloroplast] + 0.0118793 prot_G01589 [chloroplast] + 0.0170967 prot_G01601 [chloroplast] + 0.0266649 prot_G01696 [chloroplast] + 0.0033811 prot_G01722 [chloroplast] + 0.0144323 prot_P56761 [chloroplast] + 0.00342562 prot_P56779 [chloroplast] + 0.00150243 prot_P56781 [chloroplast] + 0.0025454 prot_P56782 [chloroplast] + 0.00239724 prot_P56790 [chloroplast] + 0.00163125 prot_P60129 [chloroplast] + 0.00139477 prot_P61839 [chloroplast] + 0.00161446 prot_P62095 [chloroplast] + 0.00152104 prot_P62100 [chloroplast] + 0.00138054 prot_P62109 [chloroplast] + 0.00172321 prot_P62113 [chloroplast] -> O2, oxygen [chloroplast] + 4 H+, proton [thylakoidLumen] + 2 Plastoquinol-9 [chloroplast]
   Genes: ATTanz_1_CG10300 and ATTanz_1_CG10590 and ATTanz_1_CG11030 and ATTanz_1_CG11460 and ATTanz_1_1G15490 and ATTanz_1_1G42390 and ATTanz_1_1G59910 and ATTanz_1_1G70640 and ATTanz_1_2G14190 and ATTanz_1_2G29960 and ATTanz_1_3G30260 and ATTanz_1_3G46540 and ATTanz_1_4G28350 and AtCg00070 and AtCg00080 and AtCg00220 and AtCg00270 and AtCg00300 and AtCg00550 and AtCg00560 and AtCg00570 and AtCg00580 and AtCg00690 and AtCg00700

2027. photosystem II (PSII_h_EXP_2763), EC 1.10.3.9
   2 H2O, water [chloroplast] + 4 H+, proton [chloroplast] + 4 Photon [chloroplast] + 2 Plastoquinone-9 [chloroplast] + 0.00847227 prot_G00024 [chloroplast] + 0.00585607 prot_G00137 [chloroplast] + 0.00852701 prot_G00232 [chloroplast] + 0.0043989 prot_G00284 [chloroplast] + 0.00411388 prot_G00503 [chloroplast] + 0.00354605 prot_G00579 [chloroplast] + 0.0105973 prot_G00800 [chloroplast] + 0.00334461 prot_G00816 [chloroplast] + 0.00721216 prot_G01079 [chloroplast] + 0.0170967 prot_G01601 [chloroplast] + 0.0033811 prot_G01684 [chloroplast] + 0.0266649 prot_G01696 [chloroplast] + 0.0118793 prot_G01706 [chloroplast] + 0.0144323 prot_P56761 [chloroplast] + 0.00342562 prot_P56779 [chloroplast] + 0.00150243 prot_P56781 [chloroplast] + 0.0025454 prot_P56782 [chloroplast] + 0.00239724 prot_P56790 [chloroplast] + 0.00163125 prot_P60129 [chloroplast] + 0.00139477 prot_P61839 [chloroplast] + 0.00161446 prot_P62095 [chloroplast] + 0.00152104 prot_P62100 [chloroplast] + 0.00138054 prot_P62109 [chloroplast] + 0.00172321 prot_P62113 [chloroplast] -> O2, oxygen [chloroplast] + 4 H+, proton [thylakoidLumen] + 2 Plastoquinol-9 [chloroplast]
   Genes: ATTanz_1_CG10190 and ATTanz_1_CG10590 and ATTanz_1_CG11030 and ATTanz_1_CG11570 and ATTanz_1_1G15490 and ATTanz_1_1G42390 and ATTanz_1_1G59910 and ATTanz_1_1G70640 and ATTanz_1_2G14190 and ATTanz_1_2G29960 and ATTanz_1_3G30260 and ATTanz_1_3G46540 and ATTanz_1_4G28350 and AtCg00070 and AtCg00080 and AtCg00220 and AtCg00270 and AtCg00300 and AtCg00550 and AtCg00560 and AtCg00570 and AtCg00580 and AtCg00690 and AtCg00700

2028. photosystem II (PSII_h_EXP_2764), EC 1.10.3.9
   2 H2O, water [chloroplast] + 4 H+, proton [chloroplast] + 4 Photon [chloroplast] + 2 Plastoquinone-9 [chloroplast] + 0.00847227 prot_G00024 [chloroplast] + 0.00585607 prot_G00137 [chloroplast] + 0.00852701 prot_G00232 [chloroplast] + 0.0043989 prot_G00284 [chloroplast] + 0.00411388 prot_G00503 [chloroplast] + 0.00354605 prot_G00579 [chloroplast] + 0.0105973 prot_G00800 [chloroplast] + 0.00334461 prot_G00816 [chloroplast] + 0.00721216 prot_G01079 [chloroplast] + 0.0033811 prot_G01722 [chloroplast] + 0.0118793 prot_G01726 [chloroplast] + 0.0170967 prot_G01731 [chloroplast] + 0.014829 prot_G01779 [chloroplast] + 0.0144323 prot_P56761 [chloroplast] + 0.00342562 prot_P56779 [chloroplast] + 0.00150243 prot_P56781 [chloroplast] + 0.0025454 prot_P56782 [chloroplast] + 0.00239724 prot_P56790 [chloroplast] + 0.00163125 prot_P60129 [chloroplast] + 0.00139477 prot_P61839 [chloroplast] + 0.00161446 prot_P62095 [chloroplast] + 0.00152104 prot_P62100 [chloroplast] + 0.00138054 prot_P62109 [chloroplast] + 0.00172321 prot_P62113 [chloroplast] -> O2, oxygen [chloroplast] + 4 H+, proton [thylakoidLumen] + 2 Plastoquinol-9 [chloroplast]
   Genes: ATTanz_1_CG10040 and ATTanz_1_CG10430 and ATTanz_1_CG11450 and ATTanz_1_CG11460 and ATTanz_1_1G15490 and ATTanz_1_1G42390 and ATTanz_1_1G59910 and ATTanz_1_1G70640 and ATTanz_1_2G14190 and ATTanz_1_2G29960 and ATTanz_1_3G30260 and ATTanz_1_3G46540 and ATTanz_1_4G28350 and AtCg00070 and AtCg00080 and AtCg00220 and AtCg00270 and AtCg00300 and AtCg00550 and AtCg00560 and AtCg00570 and AtCg00580 and AtCg00690 and AtCg00700

2029. photosystem II (PSII_h_EXP_2765), EC 1.10.3.9
   2 H2O, water [chloroplast] + 4 H+, proton [chloroplast] + 4 Photon [chloroplast] + 2 Plastoquinone-9 [chloroplast] + 0.00847227 prot_G00024 [chloroplast] + 0.00585607 prot_G00137 [chloroplast] + 0.00852701 prot_G00232 [chloroplast] + 0.0043989 prot_G00284 [chloroplast] + 0.00411388 prot_G00503 [chloroplast] + 0.00354605 prot_G00579 [chloroplast] + 0.0105973 prot_G00800 [chloroplast] + 0.00334461 prot_G00816 [chloroplast] + 0.00721216 prot_G01079 [chloroplast] + 0.0106965 prot_G01588 [chloroplast] + 0.0266649 prot_G01619 [chloroplast] + 0.0033811 prot_G01664 [chloroplast] + 0.0170967 prot_G01673 [chloroplast] + 0.0144323 prot_P56761 [chloroplast] + 0.00342562 prot_P56779 [chloroplast] + 0.00150243 prot_P56781 [chloroplast] + 0.0025454 prot_P56782 [chloroplast] + 0.00239724 prot_P56790 [chloroplast] + 0.00163125 prot_P60129 [chloroplast] + 0.00139477 prot_P61839 [chloroplast] + 0.00161446 prot_P62095 [chloroplast] + 0.00152104 prot_P62100 [chloroplast] + 0.00138054 prot_P62109 [chloroplast] + 0.00172321 prot_P62113 [chloroplast] -> O2, oxygen [chloroplast] + 4 H+, proton [thylakoidLumen] + 2 Plastoquinol-9 [chloroplast]
   Genes: ATTanz_1_CG10360 and ATTanz_1_CG10500 and ATTanz_1_CG11250 and ATTanz_1_CG11260 and ATTanz_1_1G15490 and ATTanz_1_1G42390 and ATTanz_1_1G59910 and ATTanz_1_1G70640 and ATTanz_1_2G14190 and ATTanz_1_2G29960 and ATTanz_1_3G30260 and ATTanz_1_3G46540 and ATTanz_1_4G28350 and AtCg00070 and AtCg00080 and AtCg00220 and AtCg00270 and AtCg00300 and AtCg00550 and AtCg00560 and AtCg00570 and AtCg00580 and AtCg00690 and AtCg00700

2030. photosystem II (PSII_h_EXP_2766), EC 1.10.3.9
   2 H2O, water [chloroplast] + 4 H+, proton [chloroplast] + 4 Photon [chloroplast] + 2 Plastoquinone-9 [chloroplast] + 0.00847227 prot_G00024 [chloroplast] + 0.00585607 prot_G00137 [chloroplast] + 0.00852701 prot_G00232 [chloroplast] + 0.0043989 prot_G00284 [chloroplast] + 0.00411388 prot_G00503 [chloroplast] + 0.00354605 prot_G00579 [chloroplast] + 0.0105973 prot_G00800 [chloroplast] + 0.00334461 prot_G00816 [chloroplast] + 0.00721216 prot_G01079 [chloroplast] + 0.0106965 prot_G01588 [chloroplast] + 0.0266649 prot_G01619 [chloroplast] + 0.0033811 prot_G01740 [chloroplast] + 0.0167511 prot_G01767 [chloroplast] + 0.0144323 prot_P56761 [chloroplast] + 0.00342562 prot_P56779 [chloroplast] + 0.00150243 prot_P56781 [chloroplast] + 0.0025454 prot_P56782 [chloroplast] + 0.00239724 prot_P56790 [chloroplast] + 0.00163125 prot_P60129 [chloroplast] + 0.00139477 prot_P61839 [chloroplast] + 0.00161446 prot_P62095 [chloroplast] + 0.00152104 prot_P62100 [chloroplast] + 0.00138054 prot_P62109 [chloroplast] + 0.00172321 prot_P62113 [chloroplast] -> O2, oxygen [chloroplast] + 4 H+, proton [thylakoidLumen] + 2 Plastoquinol-9 [chloroplast]
   Genes: ATTanz_1_CG10360 and ATTanz_1_CG10500 and ATTanz_1_CG11160 and ATTanz_1_CG11350 and ATTanz_1_1G15490 and ATTanz_1_1G42390 and ATTanz_1_1G59910 and ATTanz_1_1G70640 and ATTanz_1_2G14190 and ATTanz_1_2G29960 and ATTanz_1_3G30260 and ATTanz_1_3G46540 and ATTanz_1_4G28350 and AtCg00070 and AtCg00080 and AtCg00220 and AtCg00270 and AtCg00300 and AtCg00550 and AtCg00560 and AtCg00570 and AtCg00580 and AtCg00690 and AtCg00700

2031. photosystem II (PSII_h_EXP_2767), EC 1.10.3.9
   2 H2O, water [chloroplast] + 4 H+, proton [chloroplast] + 4 Photon [chloroplast] + 2 Plastoquinone-9 [chloroplast] + 0.00847227 prot_G00024 [chloroplast] + 0.00585607 prot_G00137 [chloroplast] + 0.00852701 prot_G00232 [chloroplast] + 0.0043989 prot_G00284 [chloroplast] + 0.00411388 prot_G00503 [chloroplast] + 0.00354605 prot_G00579 [chloroplast] + 0.0105973 prot_G00800 [chloroplast] + 0.00334461 prot_G00816 [chloroplast] + 0.00721216 prot_G01079 [chloroplast] + 0.0106965 prot_G01588 [chloroplast] + 0.0266649 prot_G01619 [chloroplast] + 0.0170967 prot_G01717 [chloroplast] + 0.0033811 prot_G01765 [chloroplast] + 0.0144323 prot_P56761 [chloroplast] + 0.00342562 prot_P56779 [chloroplast] + 0.00150243 prot_P56781 [chloroplast] + 0.0025454 prot_P56782 [chloroplast] + 0.00239724 prot_P56790 [chloroplast] + 0.00163125 prot_P60129 [chloroplast] + 0.00139477 prot_P61839 [chloroplast] + 0.00161446 prot_P62095 [chloroplast] + 0.00152104 prot_P62100 [chloroplast] + 0.00138054 prot_P62109 [chloroplast] + 0.00172321 prot_P62113 [chloroplast] -> O2, oxygen [chloroplast] + 4 H+, proton [thylakoidLumen] + 2 Plastoquinol-9 [chloroplast]
   Genes: ATTanz_1_CG10360 and ATTanz_1_CG10500 and ATTanz_1_CG11150 and ATTanz_1_CG11360 and ATTanz_1_1G15490 and ATTanz_1_1G42390 and ATTanz_1_1G59910 and ATTanz_1_1G70640 and ATTanz_1_2G14190 and ATTanz_1_2G29960 and ATTanz_1_3G30260 and ATTanz_1_3G46540 and ATTanz_1_4G28350 and AtCg00070 and AtCg00080 and AtCg00220 and AtCg00270 and AtCg00300 and AtCg00550 and AtCg00560 and AtCg00570 and AtCg00580 and AtCg00690 and AtCg00700

2032. photosystem II (PSII_h_EXP_2768), EC 1.10.3.9
   2 H2O, water [chloroplast] + 4 H+, proton [chloroplast] + 4 Photon [chloroplast] + 2 Plastoquinone-9 [chloroplast] + 0.00847227 prot_G00024 [chloroplast] + 0.00585607 prot_G00137 [chloroplast] + 0.00852701 prot_G00232 [chloroplast] + 0.0043989 prot_G00284 [chloroplast] + 0.00411388 prot_G00503 [chloroplast] + 0.00354605 prot_G00579 [chloroplast] + 0.0105973 prot_G00800 [chloroplast] + 0.00334461 prot_G00816 [chloroplast] + 0.00721216 prot_G01079 [chloroplast] + 0.0118793 prot_G01575 [chloroplast] + 0.0033811 prot_G01684 [chloroplast] + 0.0266649 prot_G01698 [chloroplast] + 0.0170967 prot_G01717 [chloroplast] + 0.0144323 prot_P56761 [chloroplast] + 0.00342562 prot_P56779 [chloroplast] + 0.00150243 prot_P56781 [chloroplast] + 0.0025454 prot_P56782 [chloroplast] + 0.00239724 prot_P56790 [chloroplast] + 0.00163125 prot_P60129 [chloroplast] + 0.00139477 prot_P61839 [chloroplast] + 0.00161446 prot_P62095 [chloroplast] + 0.00152104 prot_P62100 [chloroplast] + 0.00138054 prot_P62109 [chloroplast] + 0.00172321 prot_P62113 [chloroplast] -> O2, oxygen [chloroplast] + 4 H+, proton [thylakoidLumen] + 2 Plastoquinol-9 [chloroplast]
   Genes: ATTanz_1_CG10110 and ATTanz_1_CG10540 and ATTanz_1_CG11150 and ATTanz_1_CG11570 and ATTanz_1_1G15490 and ATTanz_1_1G42390 and ATTanz_1_1G59910 and ATTanz_1_1G70640 and ATTanz_1_2G14190 and ATTanz_1_2G29960 and ATTanz_1_3G30260 and ATTanz_1_3G46540 and ATTanz_1_4G28350 and AtCg00070 and AtCg00080 and AtCg00220 and AtCg00270 and AtCg00300 and AtCg00550 and AtCg00560 and AtCg00570 and AtCg00580 and AtCg00690 and AtCg00700

2033. photosystem II (PSII_h_EXP_2769), EC 1.10.3.9
   2 H2O, water [chloroplast] + 4 H+, proton [chloroplast] + 4 Photon [chloroplast] + 2 Plastoquinone-9 [chloroplast] + 0.00847227 prot_G00024 [chloroplast] + 0.00585607 prot_G00137 [chloroplast] + 0.00852701 prot_G00232 [chloroplast] + 0.0043989 prot_G00284 [chloroplast] + 0.00411388 prot_G00503 [chloroplast] + 0.00354605 prot_G00579 [chloroplast] + 0.0105973 prot_G00800 [chloroplast] + 0.00334461 prot_G00816 [chloroplast] + 0.00721216 prot_G01079 [chloroplast] + 0.0106965 prot_G01588 [chloroplast] + 0.0170967 prot_G01673 [chloroplast] + 0.0266649 prot_G01696 [chloroplast] + 0.0033811 prot_G01740 [chloroplast] + 0.0144323 prot_P56761 [chloroplast] + 0.00342562 prot_P56779 [chloroplast] + 0.00150243 prot_P56781 [chloroplast] + 0.0025454 prot_P56782 [chloroplast] + 0.00239724 prot_P56790 [chloroplast] + 0.00163125 prot_P60129 [chloroplast] + 0.00139477 prot_P61839 [chloroplast] + 0.00161446 prot_P62095 [chloroplast] + 0.00152104 prot_P62100 [chloroplast] + 0.00138054 prot_P62109 [chloroplast] + 0.00172321 prot_P62113 [chloroplast] -> O2, oxygen [chloroplast] + 4 H+, proton [thylakoidLumen] + 2 Plastoquinol-9 [chloroplast]
   Genes: ATTanz_1_CG10360 and ATTanz_1_CG10590 and ATTanz_1_CG11160 and ATTanz_1_CG11250 and ATTanz_1_1G15490 and ATTanz_1_1G42390 and ATTanz_1_1G59910 and ATTanz_1_1G70640 and ATTanz_1_2G14190 and ATTanz_1_2G29960 and ATTanz_1_3G30260 and ATTanz_1_3G46540 and ATTanz_1_4G28350 and AtCg00070 and AtCg00080 and AtCg00220 and AtCg00270 and AtCg00300 and AtCg00550 and AtCg00560 and AtCg00570 and AtCg00580 and AtCg00690 and AtCg00700

2034. photosystem II (PSII_h_EXP_277), EC 1.10.3.9
   2 H2O, water [chloroplast] + 4 H+, proton [chloroplast] + 4 Photon [chloroplast] + 2 Plastoquinone-9 [chloroplast] + 0.00847227 prot_G00024 [chloroplast] + 0.00585607 prot_G00137 [chloroplast] + 0.00852701 prot_G00232 [chloroplast] + 0.0043989 prot_G00284 [chloroplast] + 0.00411388 prot_G00503 [chloroplast] + 0.00354605 prot_G00579 [chloroplast] + 0.00334461 prot_G00816 [chloroplast] + 0.00721216 prot_G01079 [chloroplast] + 0.0106338 prot_G01365 [chloroplast] + 0.0118793 prot_G01575 [chloroplast] + 0.0033811 prot_G01684 [chloroplast] + 0.0266649 prot_G01698 [chloroplast] + 0.0167511 prot_G01767 [chloroplast] + 0.0144323 prot_P56761 [chloroplast] + 0.00342562 prot_P56779 [chloroplast] + 0.00150243 prot_P56781 [chloroplast] + 0.0025454 prot_P56782 [chloroplast] + 0.00239724 prot_P56790 [chloroplast] + 0.00163125 prot_P60129 [chloroplast] + 0.00139477 prot_P61839 [chloroplast] + 0.00161446 prot_P62095 [chloroplast] + 0.00152104 prot_P62100 [chloroplast] + 0.00138054 prot_P62109 [chloroplast] + 0.00172321 prot_P62113 [chloroplast] -> O2, oxygen [chloroplast] + 4 H+, proton [thylakoidLumen] + 2 Plastoquinol-9 [chloroplast]
   Genes: ATTanz_1_CG10110 and ATTanz_1_CG10540 and ATTanz_1_CG11350 and ATTanz_1_CG11570 and ATTanz_1_1G15490 and ATTanz_1_1G42390 and ATTanz_1_1G59910 and ATTanz_1_1G70640 and ATTanz_1_2G14190 and ATTanz_1_2G29960 and ATTanz_1_3G30260 and ATTanz_1_4G28350 and ATTanz_1_5G66040 and AtCg00070 and AtCg00080 and AtCg00220 and AtCg00270 and AtCg00300 and AtCg00550 and AtCg00560 and AtCg00570 and AtCg00580 and AtCg00690 and AtCg00700